One subsystem of Mycoplasma genitalium G-37 (ModelSEED/ProjectNotebooks), a genome-scale metabolic model of Mycoplasmoides genitalium: 6 reactions and 6 genes.
The model file names no subsystems; reactions are grouped by the subsystem or pathway that their identifiers have in BiGG, VMH, KEGG or MetaCyc, so a group may be only a fragment of its pathway.

reaction | equation | compartment | EC | gene rule | PMID
2-Deoxy-D-ribose-5-phosphate acetaldehyde-lyase | deoxyribose-5-phosphate ⇌ Glyceraldehyde3-phosphate + Acetaldehyde | cytosol | 4.1.2.4 | peg_50 | -
Sedoheptulose-7-phosphate:D-glyceraldehyde-3-phosphate | Sedoheptulose7-phosphate + Glyceraldehyde3-phosphate ⇌ ribose-5-phosphate + D-Xylulose5-phosphate | cytosol | 2.2.1.1 | peg_68 | -
ATP:D-ribose-5-phosphate pyrophosphotransferase | ribose-5-phosphate + ATP ⇌ AMP + PRPP | cytosol | 2.7.6.1 | peg_60 | -
D-Ribose-5-phosphate ketol-isomerase | ribose-5-phosphate ⇌ D-Ribulose5-phosphate | cytosol | 5.3.1.6 | peg_412 | -
D-Ribulose-5-phosphate 3-epimerase | D-Ribulose5-phosphate ⇌ D-Xylulose5-phosphate | cytosol | 5.1.3.1 | peg_114 | -
D-Ribose 1,5-phosphomutase | Ribose 1-phosphate ⇌ ribose-5-phosphate | cytosol | 5.4.2.2, 5.4.2.7 | GAP | -

Subsystem: Pentose phosphate pathway